Reactions with no subsystem in Mycobacterium abscessus 3A 0930 S
Subsystem of AGORA2 Mycobacterium abscessus 3A 0930 S, a genome-scale metabolic model of Mycobacterium abscessus 3A 0930 S, version 2.01. It holds 1 reaction.

1. bio1
   0.0079397 10-Formyltetrahydrofolate + 0.0079397 2-Demethylmenaquinone 8 + 0.0079397 5-Methyltetrahydrofolate + 0.0079397 acyl carrier protein + 0.0018061 Peptidoglycan polymer (n subunits) + 0.0079397 Adenosylcobalamin + 0.0018061 Anteisoheptadecanoyllipoteichoic acid (n=24), linked, unsubstituted + 0.0018061 Anteisoheptadecanoyllipoteichoic acid (n=24), linked, N-acetyl-D-glucosamine + 0.0018061 Anteisoheptadecanoyllipoteichoic acid (n=24), linked, D-alanine substituted + 0.0018061 Anteisoheptadecanoyllipoteichoic acid (n=24), linked, glucose substituted + 0.26756 L-alanine + 0.0079397 S-Adenosyl-L-methionine + 0.1934 L-arginine + 0.14833 L-asparagine + 0.14833 L-aspartate + 41.2914 ATP + 0.0079397 calcium(2+) + 0.0079397 Chloride + 0.0085871 cardiolipin (tetraoctadecanoyl, n-C18:0) + 0.0085871 cardiolipin (14-methyl-hexadecanoyl, anteiso-C17) + 0.0085871 cardiolipin (15-methyl-hexadecanoyl, iso-C17) + 0.0079397 CoA + 0.0079397 Co2+ + 0.026124 CTP + 0.0079397 Cu2+ + 0.056954 L-cysteine + 0.0096461 dATP + 0.017223 dCTP + 0.017223 dGTP + DNA replication + 0.0096461 dTTP + 0.0079397 FAD + 0.0079397 Fe2+ + 0.0079397 Fe3+ + 0.261 L-glutamine + 0.261 L-glutamate + 0.40933 Glycine + 0.0018061 glycerol teichoic acid (n=45), linked, unsubstituted + 0.0018061 glycerol teichoic acid (n=45), linked, D-ala substituted + 0.0018061 glycerol teichoic acid (n=45), linked, glucose substituted + 0.0079397 Reduced glutathione + 0.042403 GTP + 41.257 H+ + 0.081948 L-histidine + 0.0018061 Isoheptadecanoyllipoteichoic acid (n=24), linked, unsubstituted + 0.0018061 Isoheptadecanoyllipoteichoic acid (n=24), linked, N-acetyl-D-glucosamine + 0.0018061 Isoheptadecanoyllipoteichoic acid (n=24), linked, D-alanine substituted + 0.0018061 Isoheptadecanoyllipoteichoic acid (n=24), linked, glucose substituted + 0.27043 L-isoleucine + 0.0079397 potassium + 0.34746 L-leucine + 0.3237 L-lysine + 0.1135 L-methionine + 0.0079397 magnesium + 0.0079397 Mn2+ + 0.0079397 Menaquinone 8 + 0.0079397 NAD+ + 0.0079397 NADP+ + 0.0085871 phosphatidylethanolamine (dioctadecanoyl, n-C18:0) + 0.0085871 Phosphatidylethanolamine (14-methyl-hexadecanoyl, anteiso-C17) + 0.0085871 Phosphatidylethanolamine (15-methyl-hexadecanoyl, iso-C17) + 0.0085871 Phosphatidylglycerol (dioctadecanoyl, n-C18:0) + 0.0085871 Phosphatidylglycerol (14-methyl-hexadecanoyl, anteiso-C17) + 0.0085871 Phosphatidylglycerol (15-methyl-hexadecanoyl, iso-C17) + 0.17619 L-phenylalanine + 0.0079397 Protoheme + 0.16103 L-proline + Protein biosynthesis + 0.0079397 Putrescine + 0.0079397 Pyridoxal 5-phosphate + 0.0079397 Ubiquinone-8 + 0.0079397 Riboflavin + RNA transcription + 0.21675 L-serine + 0.0079397 Siroheme + 0.0079397 sulfate + 0.0079397 Spermidine + 0.0018061 Stearoyllipoteichoic acid (n=24), linked, unsubstituted + 0.0018061 Stearoyllipoteichoic acid (n=24), linked, N-acetyl-D-glucosamine + 0.0018061 Stearoyllipoteichoic acid (n=24), linked, D-alanine substituted + 0.0018061 Stearoyllipoteichoic acid (n=24), linked, glucose substituted + 0.0018061 minor teichoic acid (acetylgalactosamine glucose phosphate, n=30) + 0.0079397 5,6,7,8-Tetrahydrofolate + 0.0079397 Thiamine diphosphate + 0.18684 L-threonine + 0.054496 L-tryptophan + 0.11104 L-tyrosine + 0.0018061 Undecaprenyl diphosphate + 0.028225 UTP + 0.30772 L-valine + 0.0079397 Zinc => 0.0072242 Peptidoglycan polymer (n-1 subunits) + 41.257 ADP + 0.0079397 apoprotein + Produced biomass + 0.0079397 Cobinamide + 0.0079397 5,6-Dimethylbenzimidazole + 45.354 H2O + 41.2491 phosphate + 0.18488 Diphosphate  (cytoplasm)